One subsystem of HOT1A3_DRAM_genome_annotated_KO_2023_05_03_10_00_30_nogap_model_SEED_model (wosnat/HOT1A3-model), a genome-scale metabolic model of an organism or community that the file does not name: 4 reactions and 7 genes.
The model file names no subsystems; reactions are grouped by the subsystem or pathway that their identifiers have in BiGG, VMH, KEGG or MetaCyc, so a group may be only a fragment of its pathway.

1. hydrogen-sulfide:NADP+ oxidoreductase, EC 1.8.1.2, 1.8.2.2
   3 H2O + 3 NADP + H2S <-> 3 NADPH + 3 H+ + Sulfite  (cytosol_0)
   Genes: ACZ81_RS16285 or ACZ81_RS16290

2. thiosulfate:cyanide sulfurtranserase, EC 2.8.1.1
   HCN + H2S2O3 <-> H+ + Sulfite + Thiocyanate  (cytosol_0)
   Genes: ACZ81_RS00320 or ACZ81_RS10460

3. 3 Phospho 5 adenylyl sulfate 3 phosphohydrolase, EC 3.1.3.7
   H2O + 3-phosphoadenylylsulfate -> Phosphate + APS  (cytosol_0)
   Genes: ACZ81_RS06085 or ACZ81_RS19370

4. adenosine 3 5 bisphosphate sulfite oxidized thioredoxin oxidoreductase 3 phosphoadenosine 5 phosphosulfate forming, EC 1.8.4.8
   3-phosphoadenylylsulfate + trdrd -> Adenosine 3-5-bisphosphate + H+ + Sulfite + trdox  (cytosol_0)
   Genes: ACZ81_RS16280

Genes: ACZ81_RS16285, ACZ81_RS16290, ACZ81_RS00320, ACZ81_RS10460, ACZ81_RS06085, ACZ81_RS19370, ACZ81_RS16280

Subsystem: Sulfur metabolism